De Novo Triacylglycerol Biosynthesis TG(i-20:0/19:0/i-22:0) (SMP0040096, PW041000)

Organism: Homo sapiens
Category: Metabolic

Summary
A triglyceride (TG, triacylglycerol, TAG, or triacylglyceride) is an ester derived from glycerol and three fatty acids. Triglycerides are the main constituents of body fat in humans and other animals, as well as vegetable fat. They are also present in the blood to enable the bidirectional transference of adipose fat and blood glucose from the liver, and are a major component of human skin oils. (Wikipedia) De novo biosynthesis of triglycerides is also known as the phosphatidic acid pathway, and it is mainly associated with the liver and adipose tissue. All membrane-localized enzymes are coloured dark green in the image. First, dihydroxyacetone phosphate (or glycerone phosphate) from glycolysis is used by the cytosolic enzyme glycerol-3-phosphate dehydrogenase [NAD(+)] to synthesize sn-glycerol 3-phosphate. Second, the mitochondrial outer membrane enzyme glycerol-3-phosphate acyltransferase esterifies an acyl-group to the sn-1 position of sn-glycerol 3-phosphate to form 1-acyl-sn-glycerol 3-phosphate (lysophosphatidic acid or LPA). The next three steps are localized to the endoplasmic reticulum membrane. The enzyme 1-acyl-sn-glycerol-3-phosphate acyltransferase converts LPA into phosphatidic acid (1,2-diacyl-sn-glycerol 3-phosphate) by esterifying an acyl-group to the sn-2 position of the glycerol backbone. Next, magnesium-dependent phosphatidate phosphatase catalyzes the conversion of phosphatidic acid into diacylglycerol. Last, the enzyme diacylglycerol O-acyltransferase synthesizes triacylglycerol from diacylglycerol and a fatty acyl-CoA.

Reactions and transport
1. NADH + Dihydroxyacetone phosphate + Hydrogen Ion => NAD + Glycerol 3-phosphate; enzyme: Glycerol-3-phosphate dehydrogenase [NAD(+)], cytoplasmic (GPD1)
2. Isoeicosanoyl-CoA + Glycerol 3-phosphate => Coenzyme A + LPA(i-20:0/0:0); enzyme: Glycerol-3-phosphate acyltransferase 1, mitochondrial (GPAM)
3. LPA(i-20:0/0:0) + Nonadecanoyl-CoA => Coenzyme A + PA(i-20:0/19:0); enzyme: 1-acyl-sn-glycerol-3-phosphate acyltransferase alpha (AGPAT1)
4. PA(i-20:0/19:0) + Water => DG(i-20:0/19:0/0:0) + Phosphate; enzyme: Phosphatidate phosphatase LPIN1 (LPIN1)
5. DG(i-20:0/19:0/0:0) + Isodocosanoyl-CoA => Coenzyme A + TG(i-20:0/19:0/i-22:0); enzyme: Diacylglycerol O-acyltransferase 1 (DGAT1)

Linked pathways
Glycolysis via Dihydroxyacetone phosphate

Proteins
Glycerol-3-phosphate acyltransferase 1, mitochondrial (GPAM, Q9HCL2); Glycerol-3-phosphate dehydrogenase [NAD(+)], cytoplasmic (GPD1, P21695); 1-acyl-sn-glycerol-3-phosphate acyltransferase alpha (AGPAT1, Q99943); Diacylglycerol O-acyltransferase 1 (DGAT1, O75907); Phosphatidate phosphatase LPIN1 (LPIN1, Q14693)

Metabolites
Coenzyme A; DG(i-20:0/19:0/0:0); Dihydroxyacetone phosphate; Glycerol 3-phosphate; Hydrogen Ion; Isodocosanoyl-CoA; Isoeicosanoyl-CoA; LPA(i-20:0/0:0); NAD; NADH; Nonadecanoyl-CoA; PA(i-20:0/19:0); Phosphate; TG(i-20:0/19:0/i-22:0); Water

References
PMID 18238778, PMID 21873652, PMID 16214399, PMID 8944226, PMID 24549054, PMID 7772607, PMID 14702039, PMID 17974005